filtered-Reactions.tbl (DriesClose/Validation-PaRMMoSaHN): S-methyl-5-thio-alpha-D-ribose 1-phosphate degradation II
Organism: an organism or community that the file does not name
3 reactions and 8 genes.

reaction | equation | compartment | EC | gene rule | PMID
rxn00453_c0: O-acetyl-L-homoserine:methanethiol 3-amino-3-carboxypropyltransferase | MTTL + O-Acetyl-L-homoserine => H+ + L-Methionine + Acetate | cytosol | 2.5.1.49 | EGBHEG_14115 or EGBHEG_16955 or EGBHEG_23870 or EGBHEG_23875 or EGBHEG_25975 | -
rxn00952_c0: O-acetyl-L-homoserine:hydrogen sulfide S-(3-amino-3-carboxypropyl)transferase | O-Acetyl-L-homoserine + H2S => Acetate + Homocysteine | cytosol | 2.5.1.49 | EGBHEG_14115 or EGBHEG_16955 or EGBHEG_23870 or EGBHEG_23875 or EGBHEG_25975 | -
rxn05733_c0: O3-acetyl-L-serine:thiosulfate 2-amino-2-carboxyethyltransferase (reducing, L-cysteine-forming) | O-Acetyl-L-serine + H2S2O3 + trdrd => H+ + Acetate + L-Cysteine + Sulfite + trdox | cytosol | 2.5.1.49 | EGBHEG_09460 or EGBHEG_14115 or EGBHEG_16955 or EGBHEG_23870 or EGBHEG_23875 or EGBHEG_25830 or EGBHEG_25975 or EGBHEG_25980 | -

Genes: EGBHEG_14115, EGBHEG_16955, EGBHEG_23870, EGBHEG_23875, EGBHEG_25975, EGBHEG_09460, EGBHEG_25830, EGBHEG_25980